Path2Models BMID000000140568: Carbon fixation pathways in prokaryotes
Organism: Synechococcus sp. (strain RCC307)
15 reactions and 20 genes.
The model assigns no subsystems; reactions are grouped by the KEGG pathway of their KEGG reaction, so a group may be only a fragment of its pathway. Arrows are two-way because the pipeline did not curate directions.

- H2O + fumarate(2-) <-> (S)-malate in the intracellular. (S)-malate hydro-lyase (fumarate-forming) (EC 4.2.1.2), encoded by SynRCC307_1940.
- H2O + cis-aconitate(3-) <-> isocitrate(3-) in the intracellular. isocitrate hydro-lyase (cis-aconitate-forming) (EC 4.2.1.3), encoded by SynRCC307_2508.
- CO(2) + 2-oxoglutarate + NADPH <-> NADP(+) + isocitrate(3-) in the intracellular. Isocitrate:NADP+ oxidoreductase (decarboxylating) (EC 1.1.1.42), encoded by SynRCC307_0153.
- (6R)-5,10-methylenetetrahydrofolate + NADP(+) <-> (6R)-5,10-methenyltetrahydrofolate + NADPH in the intracellular. 5,10-methylenetetrahydrofolate:NADP+ oxidoreductase (EC 1.5.1.5), encoded by SynRCC307_0749.
- H2O + (6R)-5,10-methenyltetrahydrofolate <-> H(+) + 10-formyltetrahydrofolate(2-) in the intracellular. 5,10-Methenyltetrahydrofolate 5-hydrolase (decyclizing) (EC 3.5.4.9, 6.3.4.3), encoded by SynRCC307_0749.
- ATP + formate + (6S)-5,6,7,8-tetrahydrofolate <-> 10-formyltetrahydrofolate(2-) + ADP + phosphate in the intracellular. Formate:tetrahydrofolate ligase (ADP-forming) (EC 3.5.4.9, 6.3.4.3), encoded by SynRCC307_1352 or SynRCC307_2316 or SynRCC307_2528.
- H2O + cis-aconitate(3-) <-> citrate in the intracellular. citrate hydro-lyase (cis-aconitate-forming) (EC 4.2.1.3, 4.2.1.4), encoded by SynRCC307_2508.
- CoA + citrate + ATP <-> acetyl-CoA(4-) + oxaloacetate + ADP + phosphate in the intracellular. acetyl-CoA:oxaloacetate C-acetyltransferase [(pro-S)-carboxymethyl-forming, ADP-phosphorylating] (EC 2.3.3.8, 4.1.3.6), encoded by SynRCC307_2276.
- diphosphate(3-) + AMP + acetyl-CoA(4-) <-> CoA + acetate + ATP in the intracellular. Acetate:CoA ligase (AMP-forming) (EC 6.2.1.1), encoded by SynRCC307_1345.
- H(+) + malonyl-CoA(5-) + ADP + phosphate <-> acetyl-CoA(4-) + ATP + bicarbonate in the intracellular. Acetyl-CoA:carbon-dioxide ligase (ADP-forming) (EC 6.4.1.2), encoded by SynRCC307_0032 or SynRCC307_0341 or SynRCC307_0993 or SynRCC307_1584.
- H(+) + CO(2) + reduced ferredoxin + acetyl-CoA(4-) <-> CoA + oxidized ferredoxin + pyruvate in the intracellular. pyruvate:ferredoxin 2-oxidoreductase (CoA-acetylating) (EC 1.2.7.-, 1.2.7.1), encoded by SynRCC307_0615 or SynRCC307_1312 or SynRCC307_1706 or SynRCC307_1794.
- 2 H(+) + CO(2) + 2 reduced ferredoxin + succinyl-CoA(5-) <-> CoA + 2 oxidized ferredoxin + 2-oxoglutarate in the intracellular. 2-oxoglutarate:ferredoxin oxidoreductase (decarboxylating) (EC 1.2.7.3), encoded by SynRCC307_0615.
- H2O + pyruvate + ATP <-> 2 H(+) + AMP + phosphoenolpyruvate + phosphate in the intracellular. ATP:pyruvate,water phosphotransferase (EC 2.7.9.2), encoded by SynRCC307_1399.
- H(+) + oxaloacetate + phosphate <-> CO(2) + H2O + phosphoenolpyruvate in the intracellular. phosphate:oxaloacetate carboxy-lyase (adding phosphate;phosphoenolpyruvate-forming) (EC 4.1.1.31), encoded by SynRCC307_2090.
- H(+) + NADH(2-) + (6R)-5,10-methylenetetrahydrofolate <-> 5-methyltetrahydrofolate(2-) + NAD(+) in the intracellular. 5-methyltetrahydrofolate:NAD+ oxidoreductase (EC 1.5.1.20), encoded by SynRCC307_0227.